Cardiolipin Biosynthesis CL(18:1(9Z)/18:1(9Z)/20:4(5Z,8Z,11Z,14Z)/16:0) (SMP0094527, PW095548)

Organism: Rattus norvegicus
Category: Metabolic

Steps:
1. NADH + Dihydroxyacetone phosphate + Hydrogen Ion => NAD + Glycerol 3-phosphate; catalyst: Glycerol-3-phosphate dehydrogenase [NAD(+)], cytoplasmic (Gpd1l)
2. Oleoyl-CoA + Glycerol 3-phosphate => Coenzyme A + LPA(18:1(9Z)/0:0); catalyst: Glycerol-3-phosphate acyltransferase 2, mitochondrial (Gpat2)
3. LPA(18:1(9Z)/0:0) + Oleoyl-CoA => Coenzyme A + PA(18:1(9Z)/18:1(9Z)); catalyst: 1-acylglycerol-3-phosphate O-acyltransferase 1
4. Transport: PA(18:1(9Z)/18:1(9Z)) [Mitochondrial Outer Membrane] => PA(18:1(9Z)/18:1(9Z)) [Mitochondrial Inner Membrane]
5. Cytidine triphosphate + PA(18:1(9Z)/18:1(9Z)) => CDP-DG(18:1(9Z)/18:1(9Z)) + Pyrophosphate; catalyst: Phosphatidate cytidylyltransferase (Cds2); EC 2.7.7.41
6. CDP-DG(18:1(9Z)/18:1(9Z)) + Glycerol 3-phosphate => Cytidine monophosphate + PGP(18:1(9Z)/18:1(9Z)); catalyst: CDP-diacylglycerol--glycerol-3-phosphate 3-phosphatidyltransferase (Pgs1); EC 2.7.8.5
7. Water + PGP(18:1(9Z)/18:1(9Z)) => PG(18:1(9Z)/18:1(9Z)) + Phosphate; catalyst: Phosphatidylglycerophosphatase and protein-tyrosine phosphatase 1 (Ptpmt1)
8. PG(18:1(9Z)/18:1(9Z)) + CDP-DG(20:4(5Z,8Z,11Z,14Z)/16:0) => Cytidine monophosphate + CL(18:1(9Z)/18:1(9Z)/20:4(5Z,8Z,11Z,14Z)/16:0); catalyst: Cardiolipin synthase (CMP-forming) (Crls1)

Linked pathways:
Glycolysis via Dihydroxyacetone phosphate

Proteins:
Phosphatidate cytidylyltransferase (Cds2, G3V8W2); Phosphatidylglycerophosphatase and protein-tyrosine phosphatase 1 (Ptpmt1, G3V7B6); CDP-diacylglycerol--glycerol-3-phosphate 3-phosphatidyltransferase (Pgs1, D4A5W8); Cardiolipin synthase (CMP-forming) (Crls1, Q5U2V5); Glycerol-3-phosphate dehydrogenase [NAD(+)] (Gpd1l, D3ZAP9); Glycerol-3-phosphate acyltransferase 2, mitochondrial (Gpat2, D3ZI76); 1-acylglycerol-3-phosphate O-acyltransferase 1

Metabolites:
CDP-DG(18:1(9Z)/18:1(9Z)); CDP-DG(20:4(5Z,8Z,11Z,14Z)/16:0); CL(18:1(9Z)/18:1(9Z)/20:4(5Z,8Z,11Z,14Z)/16:0); Coenzyme A; Cytidine monophosphate; Cytidine triphosphate; Dihydroxyacetone phosphate; Glycerol 3-phosphate; Hydrogen Ion; LPA(18:1(9Z)/0:0); NAD; NADH; Oleoyl-CoA; PA(18:1(9Z)/18:1(9Z)); PG(18:1(9Z)/18:1(9Z)); PGP(18:1(9Z)/18:1(9Z)); Phosphate; Pyrophosphate; Water

Description:
Cardiolipin (CL) is an important component of the inner mitochondrial membrane where it constitutes about 20% of the total lipid composition. It is essential for the optimal function of numerous enzymes that are involved in mitochondrial energy metabolism (Wikipedia). Cardiolipin biosynthesis occurs mainly in the mitochondria, but there also exists an alternative synthesis route for CDP-diacylglycerol that takes place in the endoplasmic reticulum. This second route may supplement this pathway. All membrane-localized enzymes are coloured dark green in the image. First, dihydroxyacetone phosphate (or glycerone phosphate) from glycolysis is used by the cytosolic enzyme glycerol-3-phosphate dehydrogenase [NAD(+)] to synthesize sn-glycerol 3-phosphate. Second, the mitochondrial outer membrane enzyme glycerol-3-phosphate acyltransferase esterifies an acyl-group to the sn-1 position of sn-glycerol 3-phosphate to form 1-acyl-sn-glycerol 3-phosphate (lysophosphatidic acid or LPA). Third, the enzyme 1-acyl-sn-glycerol-3-phosphate acyltransferase converts LPA into phosphatidic acid (PA or 1,2-diacyl-sn-glycerol 3-phosphate) by esterifying an acyl-group to the sn-2 position of the glycerol backbone. PA is then transferred to the inner mitochondrial membrane to continue cardiolipin synthesis. Fourth, magnesium-dependent phosphatidate cytidylyltransferase catalyzes the conversion of PA into CDP-diacylglycerol. Fifth, CDP-diacylglycerol--glycerol-3-phosphate 3-phosphatidyltransferase synthesizes phosphatidylglycerophosphate (PGP). Sixth, phosphatidylglycerophosphatase and protein-tyrosine phosphatase dephosphorylates PGP to form phosphatidylglycerol (PG). Last, cardiolipin synthase catalyzes the synthesis of cardiolipin by transferring a phosphatidyl group from a second CDP-diacylglycerol to PG. It requires a divalent metal cation cofactor.